SRR22360833_bin.26 (ParkinsonLab/Chicken_microbiome): Bifidobacterium shunt
Organism: an organism or community that the file does not name
22 reactions and 7 genes.
The model file names no subsystems; reactions are grouped by the subsystem or pathway that their identifiers have in BiGG, VMH, KEGG or MetaCyc, so a group may be only a fragment of its pathway.

reaction | equation | compartment | EC | gene rule | PMID
rxn00148_c0: ATP:pyruvate 2-O-phosphotransferase | H+ + ADP + Phosphoenolpyruvate => ATP + Pyruvate | cytosol | 2.7.1.40 | k141_150553_3660_5057 | -
rxn00225_c0: ATP:acetate phosphotransferase | ATP + Acetate <=> ADP + Acetylphosphate | cytosol | 2.7.2.1 | k141_131237_9196_10383 | -
rxn00304_c0: GTP:pyruvate 2-O-phosphotransferase | H+ + Phosphoenolpyruvate + GDP => Pyruvate + GTP | cytosol | 2.7.1.40 | k141_150553_3660_5057 | -
rxn00411_c0: CTP:pyruvate 2-O-phosphotransferase | H+ + Phosphoenolpyruvate + CDP => Pyruvate + CTP | cytosol | 2.7.1.40 | k141_150553_3660_5057 | -
rxn00460_c0: UTP:pyruvate 2-O-phosphotransferase | H+ + Phosphoenolpyruvate + UDP => Pyruvate + UTP | cytosol | 2.7.1.40 | k141_150553_3660_5057 | -
rxn00517_c0: ITP:pyruvate 2-O-phosphotransferase | H+ + Phosphoenolpyruvate + IDP => Pyruvate + ITP | cytosol | 2.7.1.40 | k141_150553_3660_5057 | -
rxn00840_c0: dATP:pyruvate 2-O-phosphotransferase | H+ + Phosphoenolpyruvate + dADP => Pyruvate + dATP | cytosol | 2.7.1.40 | k141_150553_3660_5057 | -
rxn01106_c0: 2-Phospho-D-glycerate 2,3-phosphomutase | 2-Phospho-D-glycerate <=> 3-Phosphoglycerate | cytosol | 5.4.2.12 | k141_12937_2271_3743 | -
rxn01100_c0: ATP:3-phospho-D-glycerate 1-phosphotransferase | ATP + 3-Phosphoglycerate <=> ADP + 1,3-Bisphospho-D-glycerate | cytosol | 2.7.2.3 | k141_184834_10118_11290 | -
rxn00781_c0: D-Glyceraldehyde-3-phosphate:NAD+ oxidoreductase(phosphorylating) | Phosphate + NAD + Glyceraldehyde3-phosphate <=> H+ + NADH + 1,3-Bisphospho-D-glycerate | cytosol | 1.2.1.12 | k141_9539_4759_3752 | -
rxn01354_c0: dGTP:pyruvate 2-O-phosphotransferase | H+ + Phosphoenolpyruvate + dGDP => Pyruvate + dGTP | cytosol | 2.7.1.40 | k141_150553_3660_5057 | -
rxn01667_c0: NTP:pyruvate O2-phosphotransferase | H+ + Phosphoenolpyruvate + NDP => Pyruvate + NTP | cytosol | 2.7.1.40 | k141_150553_3660_5057 | -
rxn00785_c0: D-Fructose 6-phosphate:D-glyceraldehyde-3-phosphate glycolaldehyde transferase | Glyceraldehyde3-phosphate + D-fructose-6-phosphate <=> D-Xylulose5-phosphate + D-Erythrose4-phosphate | cytosol | 2.2.1.1 | k141_158696_8326_6401 | -
rxn01187_c0: D-Xylulose 5-phosphate D-glyceraldehyde-3-phosphate-lyase (adding phosphate; acetyl-phosphate-forming) | Phosphate + D-Xylulose5-phosphate => H2O + Acetylphosphate + Glyceraldehyde3-phosphate | cytosol | 4.1.2.9 | k141_150687_8956_7031 | -
rxn01200_c0: Sedoheptulose-7-phosphate:D-glyceraldehyde-3-phosphate glycolaldehyde transferase | Glyceraldehyde3-phosphate + Sedoheptulose7-phosphate <=> D-Xylulose5-phosphate + ribose-5-phosphate | cytosol | 2.2.1.1 | k141_158696_8326_6401 | -
rxn04443_c0: sedoheptulose-7-phosphate:D-glyceraldehyde-3-phosphate glycolaldehydetransferase | ribose-5-phosphate + Aminofructose 6-phosphate <=> Sedoheptulose7-phosphate + Iminoerythrose 4-phosphate | cytosol | 2.2.1.1 | k141_158696_8326_6401 | -
rxn04678_c0: D-Sedoheptulose-7-phosphate:thiamin diphosphate glycolaldehydetransferase | Sedoheptulose7-phosphate + TPP <=> ribose-5-phosphate + 2-(1,2-Dihydroxyethyl)-TPP | cytosol | 2.2.1.1 | k141_158696_8326_6401 | -
rxn04676_c0: D-xylulose-5-phosphate:thiamin diphosphate glycolaldehydetransferase | D-Xylulose5-phosphate + TPP <=> Glyceraldehyde3-phosphate + 2-(1,2-Dihydroxyethyl)-TPP | cytosol | 2.2.1.1 | k141_158696_8326_6401 | -
rxn15228_c0: Sedoheptulose-7-phosphate:D-glyceraldehyde-3-phosphate glycolaldehyde transferase | Glyceraldehyde3-phosphate + Sedoheptulose7-phosphate <=> D-Xylulose5-phosphate + alpha-D-Ribose 5-phosphate | cytosol | 2.2.1.1 | k141_158696_8326_6401 | -
rxn15271_c0: beta-D-Fructose 6-phosphate:D-glyceraldehyde-3-phosphate glycolaldehyde transferase | Glyceraldehyde3-phosphate + 6-O-phosphonato-beta-D-fructofuranose <=> D-Xylulose5-phosphate + D-Erythrose4-phosphate | cytosol | 2.2.1.1 | k141_158696_8326_6401 | -
rxn15630_c0: sedoheptulose-7-phosphate:D-glyceraldehyde-3-phosphate glycolaldehydetransferase | Aminofructose 6-phosphate + alpha-D-Ribose 5-phosphate <=> Sedoheptulose7-phosphate + Iminoerythrose 4-phosphate | cytosol | 2.2.1.1 | k141_158696_8326_6401 | -
rxn15640_c0: D-Sedoheptulose-7-phosphate:thiamin diphosphate glycolaldehydetransferase | Sedoheptulose7-phosphate + TPP <=> 2-(1,2-Dihydroxyethyl)-TPP + alpha-D-Ribose 5-phosphate | cytosol | 2.2.1.1 | k141_158696_8326_6401 | -

Genes: k141_150553_3660_5057, k141_131237_9196_10383, k141_9539_4759_3752, k141_158696_8326_6401, k141_184834_10118_11290, k141_12937_2271_3743, k141_150687_8956_7031